One subsystem of Enterobacter-Hormaechei (paromita98/RECONSTRUCTION-OF-GENOME-SCALE-METABOLIC-MODEL), a genome-scale metabolic model of Enterobacter hormaechei: 3 reactions and 1 gene.

1. 2-methyl-4-amino-5-hydroxymethylpyrimidine-diphosphate:4-methyl-5-(2-phosphoethyl)-thiazole 2-methyl-4-aminopyridine-5-methenyltransferase, EC 2.5.1.3
   4-Methyl-5--2-phosphoethyl-thiazole + 4-Amino-2-methyl-5-diphosphomethylpyrimidine => PPi + Thiamine phosphate  (cytosol)
   Genes: NZ_CP035385_1_264499_263867

2. ATP:thiamin-phosphate phosphotransferase, EC 2.7.4.16
   H+ + ATP + Thiamine phosphate => TPP + ADP  (cytosol)

3. thiamine-phosphate diphosphorylase, EC 2.5.1.3
   H+ + 4-Amino-2-methyl-5-diphosphomethylpyrimidine + 2-(2-Carboxy-4-methylthiazol-5-yl)ethyl phosphate => PPi + CO2 + Thiamine phosphate  (cytosol)
   Genes: NZ_CP035385_1_264499_263867

Subsystem: thiamine diphosphate biosynthesis I (E. coli)